EMBL GEMs Blautia obeum 2789STDY5608838: Cysteine Metabolism
Organism: Blautia obeum 2789STDY5608838
12 reactions and 11 genes.
The model file names no subsystems; reactions are grouped by the subsystem or pathway that their identifiers have in BiGG, VMH, KEGG or MetaCyc, so a group may be only a fragment of its pathway.

reaction | equation | compartment | EC | gene rule | PMID
AMPTASECG: Alanyl aminopeptidase (cys-gly) | Cys-Gly + H2O => L-Cysteine + Glycine | cytosol | 3.4.13.18 | WP_020993878.1 or WP_055052523.1 | -
AHSERL4: Cysteine synthase  Thiosulfate | O-Acetyl-L-serine + Reduced thioredoxin + Thiosulfate <=> Acetate + L-Cysteine + H+ + Sulfite + Oxidized thioredoxin | cytosol | 2.5.1.47, 2.5.1.49, 4.2.99.8 | WP_055052697.1 | -
CYSDSF: Cysteine desulfurase | L-Cysteine => L-Alanine + Sulfur | cytosol | - | WP_055052523.1 | -
SULR: Sulfite reductase  NADPH2 | 5 H+ + 3 Nicotinamide adenine dinucleotide phosphate - reduced + Sulfite => 3 H2O + Hydrogen sulfide + 3 Nicotinamide adenine dinucleotide phosphate | cytosol | 1.8.1.2 | - | -
CYSS: Cysteine synthase | O-Acetyl-L-serine + Hydrogen sulfide => Acetate + L-Cysteine + H+ | cytosol | 2.5.1.65 | WP_055052697.1 or WP_055053697.1 | -
CYSS_2: Cysteine synthase | O-Acetyl-L-serine + Hydrogen sulfide => Acetate + L-Cysteine | cytosol | 2.5.1.47, 2.5.1.65 | WP_055052697.1 | -
SADT2: Sulfate adenyltransferase | ATP + GTP + H2O + Sulfate => Adenosine 5'-phosphosulfate + GDP + Phosphate + Diphosphate | cytosol | 2.7.7.4 | WP_008705156.1 or (WP_070100140.1 and WP_081017110.1) | -
ADSK: Adenylyl-sulfate kinase | Adenosine 5'-phosphosulfate + ATP => ADP + H+ + 3'-Phosphoadenylyl sulfate | cytosol | 2.7.1.25 | WP_022380917.1 | -
PAPSR: Phosphoadenylyl-sulfate reductase (thioredoxin) | 3'-Phosphoadenylyl sulfate + Reduced thioredoxin => 2 H+ + Adenosine 3',5'-bisphosphate + Sulfite + Oxidized thioredoxin | cytosol | 1.8.4.8 | WP_008705666.1 or WP_070100138.1 | -
BPNT: 3',5'-bisphosphate nucleotidase | H2O + Adenosine 3',5'-bisphosphate => AMP + Phosphate | cytosol | 3.1.3.7 | - | -
SERAT: Serine O-acetyltransferase | Acetyl-CoA + L-Serine <=> O-Acetyl-L-serine + Coenzyme A | cytosol | 2.3.1.30 | WP_055053483.1 | -
SLCYSS: O-acetyl-L-serine sulfhydrylase | O-Acetyl-L-serine + Thiosulfate => Acetate + S-Sulfo-L-cysteine | cytosol | 2.5.1.47 | WP_055052697.1 | -